One subsystem of 515619.6.PATRIC.KEGGprot.bhi (csbl/cdifficile_diet_interactions), a genome-scale metabolic model of an organism or community that the file does not name: 4 reactions and 4 genes.
The model file names no subsystems; reactions are grouped by the subsystem or pathway that their identifiers have in BiGG, VMH, KEGG or MetaCyc, so a group may be only a fragment of its pathway.
The model names genes by KEGG entries, such as ere:EUBREC_0450. These are probably homologs, not this organism's own genes.

1. UDP-N-acetylmuramate:L-alanine ligase (ADP-forming), EC 6.3.2.8
   UDP-MurNAc + ATP + L-Alanine => ADP + Phosphate + H+ + UDP-N-acetylmuramoyl-L-alanine  (cytosol)
   Genes: ere:EUBREC_0450

2. UDP-N-acetylmuramoyl-L-alanine:D-glutamate ligase(ADP-forming), EC 6.3.2.9
   UDP-N-acetylmuramoyl-L-alanine + D-Glutamate + ATP => UDP-N-acetylmuramoyl-L-alanyl-D-glutamate + ADP + Phosphate + H+  (cytosol)
   Genes: ere:EUBREC_2250

3. Glutamate Racemase, EC 5.1.1.3
   L-Glutamate <=> D-Glutamate  (cytosol)
   Genes: ere:EUBREC_0684

4. D-Glutamine amidohydrolase, EC 3.5.1.2, 3.5.1.35, 3.5.1.38
   D-Glutamine + H2O => NH3 + D-Glutamate  (cytosol)
   Genes: hht:F506_08165

Genes: ere:EUBREC_2250, ere:EUBREC_0450, ere:EUBREC_0684, hht:F506_08165

Subsystem: D-Glutamine and D-glutamate metabolism